One subsystem of Lactobacillus gasseri strain 494_LGAS (Tjmoutinho/Lactobacillus), a genome-scale metabolic model of Lactobacillus gasseri: 7 reactions and 5 genes.
The model file names no subsystems; reactions are grouped by the subsystem or pathway that their identifiers have in BiGG, VMH, KEGG or MetaCyc, so a group may be only a fragment of its pathway.

reaction | equation | compartment | EC | gene rule | PMID
rxn04723 | H2O + NAD + 3-Methylsalicylaldehyde ⇌ NADH + 2 H+ + 3-Methylsalicylate | cytosol | 1.2.1.- | 1596__SBML_DOT!SBML_DOT__peg_._277 or 1596__SBML_DOT!SBML_DOT__peg_._279 or 1596__SBML_DOT!SBML_DOT__peg_._828 | -
(2-naphthyl)methanol:NAD+ oxidoreductase | NAD + (2-Naphthyl)methanol ⇌ NADH + H+ + 2-Naphthaldehyde | cytosol | 1.1.1.1 | 1596__SBML_DOT!SBML_DOT__peg_._401 or 1596__SBML_DOT!SBML_DOT__peg_._804 | -
rxn04737 | H2O + NAD + 2-Naphthaldehyde ⇌ NADH + 2 H+ + 2-Naphthoic acid | cytosol | 1.2.1.- | 1596__SBML_DOT!SBML_DOT__peg_._277 or 1596__SBML_DOT!SBML_DOT__peg_._279 or 1596__SBML_DOT!SBML_DOT__peg_._828 | -
salicylaldehyde:NAD+ oxidoreductase | H2O + NAD + Salicylaldehyde ⇌ NADH + 2 H+ + SALC | cytosol | 1.2.1.-, 1.2.1.65 | 1596__SBML_DOT!SBML_DOT__peg_._277 or 1596__SBML_DOT!SBML_DOT__peg_._279 or 1596__SBML_DOT!SBML_DOT__peg_._828 | -
1-hydroxymethylnaphthalene:NAD+ oxidoreductase | NAD + 1-Naphthalenemethanol ⇌ NADH + H+ + 1-Naphthaldehyde | cytosol | 1.1.1.1 | 1596__SBML_DOT!SBML_DOT__peg_._401 or 1596__SBML_DOT!SBML_DOT__peg_._804 | -
rxn04727 | H2O + NAD + 1-Naphthaldehyde ⇌ NADH + 2 H+ + 1-Naphthoic acid | cytosol | 1.2.1.- | 1596__SBML_DOT!SBML_DOT__peg_._277 or 1596__SBML_DOT!SBML_DOT__peg_._279 or 1596__SBML_DOT!SBML_DOT__peg_._828 | -
rxn04744 | H2O + NAD + 4-Hydroxymethylsalicylaldehyde ⇌ NADH + 2 H+ + 4-Hydroxymethylsalicylate | cytosol | 1.2.1.- | 1596__SBML_DOT!SBML_DOT__peg_._277 or 1596__SBML_DOT!SBML_DOT__peg_._279 or 1596__SBML_DOT!SBML_DOT__peg_._828 | -

Genes: 1596__SBML_DOT!SBML_DOT__peg_._277, 1596__SBML_DOT!SBML_DOT__peg_._279, 1596__SBML_DOT!SBML_DOT__peg_._828, 1596__SBML_DOT!SBML_DOT__peg_._401, 1596__SBML_DOT!SBML_DOT__peg_._804

Subsystem: Naphthalene degradation